Path2Models BMID000000142140: C5-Branched dibasic acid metabolism
Organism: Dactylococcopsis salina PCC 8305
4 reactions and 5 genes.
The model assigns no subsystems; reactions are grouped by the KEGG pathway of their KEGG reaction, so a group may be only a fragment of its pathway. Arrows are two-way because the pipeline did not curate directions.

reaction | equation | compartment | EC | gene rule | PMID
MNXR15483_i: R03898 | H2O + citraconate(2-) ⇌ D-erythro-3-methylmalate(2-) | intracellular | 4.2.1.35 | Dacsa_2153 or Dacsa_2154 | -
MNXR14719_i: (2R,3S)-3-methylmalate:NAD+ oxidoreductase | NADH(2-) + CO(2) + 2-oxobutanoate ⇌ D-erythro-3-methylmalate(2-) + NAD(+) | intracellular | 1.1.1.85, 1.1.1.n5 | Dacsa_1697 | -
MNXR7636_i: (R)-2-Methylmalate hydro-lyase | H2O + citraconate(2-) ⇌ D-citramalate(2-) | intracellular | 4.2.1.35 | Dacsa_2153 or Dacsa_2154 | -
MNXR392_i: pyruvate:pyruvate acetaldehydetransferase (decarboxylating) | H(+) + 2 pyruvate ⇌ CO(2) + 2-acetyllactate | intracellular | 2.2.1.6, 4.1.3.18 | Dacsa_3360 or Dacsa_3518 | -